Caccosoma_faecigallinarum_corn_gapFilled_adapted (ParkinsonLab/Chicken_microbiome): 2'-deoxy-alpha-D-ribose 1-phosphate degradation
Organism: an organism or community that the file does not name
5 reactions and 3 genes.

1. acetaldehyde:NAD+ oxidoreductase (CoA-acetylating) (rxn00171_c0), EC 1.2.1.10
   NAD + CoA + Acetaldehyde ⇌ H+ + NADH + Acetyl-CoA  (cytosol)
   Genes: k141_190_27145_24548
   KEGG R00228; MetaNetX MNXR95210

2. D-Ribose 1,5-phosphomutase (rxn00778_c0), EC 5.4.2.7, 2.7.5.6
   Ribose 1-phosphate ⇌ ribose-5-phosphate  (cytosol)
   Genes: k141_112_18612_17185 or k141_210_156_1322
   MetaNetX MNXR106810

3. butanal:NAD+ oxidoreductase (CoA-acylating) (rxn00869_c0), EC 1.2.1.57
   NAD + CoA + Butanal ⇌ H+ + NADH + Butyryl-CoA  (cytosol)
   Genes: k141_190_27145_24548
   KEGG R01172; MetaNetX MNXR96320

4. 2-Deoxy-D-ribose 1-phosphate 1,5-phosphomutase (rxn01986_c0), EC 5.4.2.7, 2.7.5.6
   deoxyribose-1-phosphate ⇌ deoxyribose-5-phosphate  (cytosol)
   Genes: k141_210_156_1322
   KEGG R02749; MetaNetX MNXR103116

5. D-Ribose 1,5-phosphomutase (rxn15115_c0), EC 5.4.2.7, 2.7.5.6
   Ribose 1-phosphate ⇌ alpha-D-Ribose 5-phosphate  (cytosol)
   Genes: k141_112_18612_17185 or k141_210_156_1322

Genes: k141_190_27145_24548, k141_112_18612_17185, k141_210_156_1322